Pathway: Biosynthesis of secondary metabolites - Gavialis gangeticus (Gharial) (part 1 of 2)
KEGG pathway ggn01110
Organism: Gavialis gangeticus (Gharial) (Eukaryotes > Animals > Reptiles > Crocodylia)
Derived from the reference map by orthology, which does not show that the pathway is active here.
Class: Pathway map

C5 isoprenoid biosynthesis, mevalonate pathway (module M00095, complete in this genome)
1. Acetyl-CoA <=> Acetoacetyl-CoA. 2 Acetyl-CoA <=> CoA + Acetoacetyl-CoA (R00238, EC 2.3.1.16, 2.3.1.9). Catalysed by acetyl-CoA C-acetyltransferase: ACAT1 (109302220), ACAT2 (109304477); acetyl-CoA acyltransferase 2: ACAA2 (109298024); acetyl-CoA acyltransferase 1: ACAA1 (109291199).
2. Acetoacetyl-CoA + Acetyl-CoA <=> (S)-3-Hydroxy-3-methylglutaryl-CoA. (S)-3-Hydroxy-3-methylglutaryl-CoA + CoA <=> Acetyl-CoA + H2O + Acetoacetyl-CoA (R01978, EC 2.3.3.10). Catalysed by hydroxymethylglutaryl-CoA synthase: HMGCS2 (109287047), HMGCS1 (109297851).
3. (S)-3-Hydroxy-3-methylglutaryl-CoA <=> (R)-Mevalonate. (R)-Mevalonate + CoA + 2 NADP+ <=> (S)-3-Hydroxy-3-methylglutaryl-CoA + 2 NADPH + 2 H+ (R02082, EC 1.1.1.34). Catalysed by hydroxymethylglutaryl-CoA reductase (NADPH): HMGCR (109297712).
4. (R)-Mevalonate <=> (R)-5-Phosphomevalonate. ATP + (R)-Mevalonate <=> ADP + (R)-5-Phosphomevalonate (R02245, EC 2.7.1.36). Catalysed by mevalonate kinase: MVK (109290246).
5. (R)-5-Phosphomevalonate <=> (R)-5-Diphosphomevalonate. ATP + (R)-5-Phosphomevalonate <=> ADP + (R)-5-Diphosphomevalonate (R03245, EC 2.7.4.2). Catalysed by phosphomevalonate kinase: PMVK (109293949).
6. (R)-5-Diphosphomevalonate <=> Isopentenyl diphosphate. ATP + (R)-5-Diphosphomevalonate <=> ADP + Orthophosphate + Isopentenyl diphosphate + CO2 (R01121, EC 4.1.1.33). Catalysed by diphosphomevalonate decarboxylase: MVD (109289395).
7. Isopentenyl diphosphate <=> Dimethylallyl diphosphate (R01123, EC 5.3.3.2). Catalysed by isopentenyl-diphosphate Delta-isomerase: 109291255.

C10-C20 isoprenoid biosynthesis, non-plant eukaryotes (module M00367, complete in this genome)
1. Dimethylallyl diphosphate + Isopentenyl diphosphate <=> Geranyl diphosphate. Dimethylallyl diphosphate + Isopentenyl diphosphate <=> Diphosphate + Geranyl diphosphate (R01658, EC 2.5.1.1). Catalysed by farnesyl diphosphate synthase: FDPS (109305127); geranylgeranyl diphosphate synthase, type III: GGPS1 (109304707).
2. Geranyl diphosphate + Isopentenyl diphosphate <=> trans,trans-Farnesyl diphosphate. Geranyl diphosphate + Isopentenyl diphosphate <=> Diphosphate + trans,trans-Farnesyl diphosphate (R02003, EC 2.5.1.10). Catalysed by farnesyl diphosphate synthase: FDPS; geranylgeranyl diphosphate synthase, type III: GGPS1.
3. trans,trans-Farnesyl diphosphate + Isopentenyl diphosphate <=> Geranylgeranyl diphosphate. trans,trans-Farnesyl diphosphate + Isopentenyl diphosphate <=> Diphosphate + Geranylgeranyl diphosphate (R02061, EC 2.5.1.29). Catalysed by geranylgeranyl diphosphate synthase, type III: GGPS1.

Ergocalciferol biosynthesis, FPP => ergosterol/ergocalciferol (module M00102, partly present)
1. trans,trans-Farnesyl diphosphate <=> Presqualene diphosphate. 2 trans,trans-Farnesyl diphosphate <=> Diphosphate + Presqualene diphosphate (R00702, EC 2.5.1.21). Catalysed by farnesyl-diphosphate farnesyltransferase: FDFT1 (109300253).
2. Presqualene diphosphate <=> Squalene. Presqualene diphosphate + NADPH + H+ <=> Diphosphate + Squalene + NADP+ (R02872, EC 2.5.1.21). Catalysed by farnesyl-diphosphate farnesyltransferase: FDFT1.
3. Squalene <=> (S)-2,3-Epoxysqualene. Squalene + Oxygen + [Reduced NADPH---hemoprotein reductase] <=> (S)-2,3-Epoxysqualene + [Oxidized NADPH---hemoprotein reductase] + H2O (R02874, EC 1.14.14.17). Catalysed by squalene monooxygenase: SQLE (109305187).
4. (S)-2,3-Epoxysqualene <=> Lanosterol (R03199, EC 5.4.99.7). Catalysed by lanosterol synthase: LSS (109301919).
5. Lanosterol <=> 4,4-Dimethyl-5alpha-cholesta-8,14,24-trien-3beta-ol. Lanosterol + 3 [Reduced NADPH---hemoprotein reductase] + 3 Oxygen <=> 4,4-Dimethyl-5alpha-cholesta-8,14,24-trien-3beta-ol + Formate + 3 [Oxidized NADPH---hemoprotein reductase] + 4 H2O (R05640, EC 1.14.14.154). Catalysed by sterol 14alpha-demethylase: 109291397.
6. 4,4-Dimethyl-5alpha-cholesta-8,14,24-trien-3beta-ol <=> 14-Demethyllanosterol. Reaction R05639. No gene is listed for this step.
7. 14-Demethyllanosterol <=> 4alpha-Methylzymosterol-4-carboxylate. 14-Demethyllanosterol + 6 Ferrocytochrome b5 + 3 Oxygen + 6 H+ <=> 4alpha-Methylzymosterol-4-carboxylate + 6 Ferricytochrome b5 + 4 H2O (R07509, EC 1.14.18.9). Catalysed by methylsterol monooxygenase: MSMO1 (109300877).
8. 4alpha-Methylzymosterol-4-carboxylate <=> 3-Keto-4-methylzymosterol. 4alpha-Methylzymosterol-4-carboxylate + NADP+ <=> 3-Keto-4-methylzymosterol + NADPH + H+ + CO2 (R07494, EC 1.1.1.170). Catalysed by sterol-4alpha-carboxylate 3-dehydrogenase (decarboxylating): NSDHL (109300684).
9. 3-Keto-4-methylzymosterol <=> 4alpha-Methylzymosterol. 3-Keto-4-methylzymosterol + NADPH + H+ <=> 4alpha-Methylzymosterol + NADP+ (R07495, EC 1.1.1.270). Catalysed by 17beta-estradiol 17-dehydrogenase / 3beta-hydroxysteroid 3-dehydrogenase: HSD17B7 (109287068).
10. 4alpha-Methylzymosterol <=> 4alpha-Carboxy-5alpha-cholesta-8,24-dien-3beta-ol. 4alpha-Methylzymosterol + 6 Ferrocytochrome b5 + 3 Oxygen + 6 H+ <=> 4alpha-Carboxy-5alpha-cholesta-8,24-dien-3beta-ol + 6 Ferricytochrome b5 + 4 H2O (R12403, EC 1.14.18.9). Catalysed by methylsterol monooxygenase: MSMO1.
11. 4alpha-Carboxy-5alpha-cholesta-8,24-dien-3beta-ol <=> Zymosterone. 4alpha-Carboxy-5alpha-cholesta-8,24-dien-3beta-ol + NADP+ <=> Zymosterone + NADPH + H+ + CO2 (R12404, EC 1.1.1.170). Catalysed by sterol-4alpha-carboxylate 3-dehydrogenase (decarboxylating): NSDHL.
12. Zymosterone <=> Zymosterol. Zymosterone + NADPH + H+ <=> Zymosterol + NADP+ (R12405, EC 1.1.1.270). Catalysed by 17beta-estradiol 17-dehydrogenase / 3beta-hydroxysteroid 3-dehydrogenase: HSD17B7.
13. Zymosterol <=> Fecosterol. Reaction R04427. No gene is listed for this step.
14. Fecosterol => Episterol. Reaction R07497. No gene is listed for this step.
15. Episterol <=> 5-Dehydroepisterol. Episterol + 2 Ferrocytochrome b5 + Oxygen + 2 H+ <=> 5-Dehydroepisterol + 2 Ferricytochrome b5 + 2 H2O (R07491, EC 1.14.19.20). Catalysed by Delta7-sterol 5-desaturase: SC5D (109292520).
16. 5-Dehydroepisterol <=> Ergosta-5,7,22,24(28)-tetraen-3beta-ol. Reaction R07506. No gene is listed for this step.
17. Ergosta-5,7,22,24(28)-tetraen-3beta-ol <=> Ergosterol. Reaction R05641. No gene is listed for this step.
18. Ergosterol => Vitamin D2. Ergosterol + hn <=> Vitamin D2 (R03677). Non-enzymatic.

Photorespiration (module M00532, partly present)
1. D-Ribulose 1,5-bisphosphate <=> 2-Phosphoglycolate + 3-Phospho-D-glycerate. Reaction R03140. No gene is listed for this step.
2. 2-Phosphoglycolate <=> Glycolate. 2-Phosphoglycolate + H2O <=> Glycolate + Orthophosphate (R01334, EC 3.1.3.18). Catalysed by phosphoglycolate phosphatase: PGP (109294285).
3. Glycolate + Oxygen <=> Glyoxylate + Hydrogen peroxide (R00475, EC 1.1.3.15). Catalysed by (S)-2-hydroxy-acid oxidase: HAO1 (109296706), HAO2 (109304618).
4. Hydrogen peroxide <=> Oxygen. 2 Hydrogen peroxide <=> Oxygen + 2 H2O (R00009, EC 1.11.1.6). Catalysed by catalase: CAT (109298965).
5. From the product of step 3: Glyoxylate + L-Glutamate <=> 2-Oxoglutarate + Glycine. Glycine + 2-Oxoglutarate <=> Glyoxylate + L-Glutamate (R00372, EC 2.6.1.44). Catalysed by alanine-glyoxylate transaminase / (R)-3-amino-2-methylpropionate-pyruvate transaminase: AGXT2 (109298138).
- Alternative to step 5: Glyoxylate => Glycine. L-Alanine + Glyoxylate <=> Pyruvate + Glycine (R00369, EC 2.6.1.44). Catalysed by alanine-glyoxylate transaminase / (R)-3-amino-2-methylpropionate-pyruvate transaminase: AGXT2.
6. Glycine <=> L-Serine. 5,10-Methylenetetrahydrofolate + Glycine + H2O <=> Tetrahydrofolate + L-Serine (R00945, EC 2.1.2.1). Catalysed by glycine hydroxymethyltransferase: SHMT2 (109288944), SHMT1 (109294365).
7. L-Serine + Glyoxylate <=> Hydroxypyruvate + Glycine. Reaction R00588. No gene is listed for this step.
8. Hydroxypyruvate <=> D-Glycerate. D-Glycerate + NAD+ <=> Hydroxypyruvate + NADH + H+ (R01388, EC 1.1.1.81). Catalysed by glyoxylate/hydroxypyruvate reductase: 109297176, GRHPR (109297177). Alternatively: D-Glycerate + NADP+ <=> Hydroxypyruvate + NADPH + H+ (R01392, EC 1.1.1.79, 1.1.1.81). Catalysed by glyoxylate/hydroxypyruvate reductase: 109297176, GRHPR.
9. D-Glycerate <=> 3-Phospho-D-glycerate. Reaction R01514. No gene is listed for this step.
10. From the product of step 7: Glycine <=> Ammonia. Glycine + Tetrahydrofolate + NAD+ <=> 5,10-Methylenetetrahydrofolate + Ammonia + CO2 + NADH + H+ (R01221, EC 1.4.1.27). Catalysed by glycine cleavage system P protein (glycine dehydrogenase): GLDC (109297649); dihydrolipoyl dehydrogenase: DLD (109292126); glycine cleavage system T protein (aminomethyltransferase): AMT (109289188); glycine cleavage system H protein: GCSH (109289471).

Heme biosynthesis, plants and bacteria, glutamate => heme (module M00121, partly present)
1. L-Glutamate <=> L-Glutamyl-tRNA(Glu). tRNA(Glu) + L-Glutamate + ATP <=> L-Glutamyl-tRNA(Glu) + Diphosphate + AMP (R05578, EC 6.1.1.17). Catalysed by glutamyl-tRNA synthetase: EARS2 (109294432); bifunctional glutamyl/prolyl-tRNA synthetase: EPRS1 (109296867).
2. L-Glutamyl-tRNA(Glu) <=> (S)-4-Amino-5-oxopentanoate. Reaction R04109. No gene is listed for this step.
3. (S)-4-Amino-5-oxopentanoate <=> 5-Aminolevulinate. Reaction R02272. No gene is listed for this step.
4. 5-Aminolevulinate <=> Porphobilinogen. 2 5-Aminolevulinate <=> Porphobilinogen + 2 H2O (R00036, EC 4.2.1.24). Catalysed by porphobilinogen synthase: ALAD (109292797).
5. Porphobilinogen <=> Hydroxymethylbilane. Reaction R00084. No gene is listed for this step.
6. Hydroxymethylbilane <=> Uroporphyrinogen III. Hydroxymethylbilane <=> Uroporphyrinogen III + H2O (R03165, EC 4.2.1.75). Catalysed by uroporphyrinogen-III synthase: UROS (109287704).
7. Uroporphyrinogen III <=> Coproporphyrinogen III. Uroporphyrinogen III <=> Coproporphyrinogen III + 4 CO2 (R03197, EC 4.1.1.37). Catalysed by uroporphyrinogen decarboxylase: UROD (109286732).
8. Coproporphyrinogen III <=> Protoporphyrinogen IX. Coproporphyrinogen III + Oxygen <=> Protoporphyrinogen IX + 2 CO2 + 2 H2O (R03220, EC 1.3.3.3). Catalysed by coproporphyrinogen III oxidase: CPOX (109304655).
9. Protoporphyrinogen IX => Protoporphyrin. Reaction R03222 or R09489 or R12605. No gene is listed for this step.
10. Protoporphyrin <=> Heme. Protoporphyrin + Fe2+ <=> Heme + 2 H+ (R00310, EC 4.98.1.1). Catalysed by protoporphyrin/coproporphyrin ferrochelatase: FECH (109298168).

Ornithine-ammonia cycle (module M00978, partly present)
1. Ammonia <=> L-Glutamine. ATP + L-Glutamate + Ammonia <=> ADP + Orthophosphate + L-Glutamine (R00253, EC 6.3.1.2). Catalysed by glutamine synthetase: GLUL (109286942), 109292860.
2. L-Glutamine <=> Carbamoyl phosphate. 2 ATP + L-Glutamine + HCO3- + H2O <=> 2 ADP + Orthophosphate + L-Glutamate + Carbamoyl phosphate (R00575, EC 6.3.5.5). Catalysed by carbamoyl-phosphate synthase / aspartate carbamoyltransferase / dihydroorotase: CAD (109300219).
3. Carbamoyl phosphate <=> L-Citrulline. Carbamoyl phosphate + L-Ornithine <=> Orthophosphate + L-Citrulline (R01398, EC 2.1.3.3). Catalysed by ornithine carbamoyltransferase: OTC (109302306).
4. L-Citrulline <=> N-(L-Arginino)succinate. ATP + L-Citrulline + L-Aspartate <=> AMP + Diphosphate + N-(L-Arginino)succinate (R01954, EC 6.3.4.5). Catalysed by argininosuccinate synthase: ASS1 (109292965).
5. N-(L-Arginino)succinate <=> L-Arginine. N-(L-Arginino)succinate <=> Fumarate + L-Arginine (R01086, EC 4.3.2.1). Catalysed by argininosuccinate lyase: ASL (109293438).
6. L-Arginine <=> CO2 + Ammonia. Reaction R13308. No gene is listed for this step.

Glyoxylate cycle (module M00012, partly present)
1. Acetyl-CoA + Oxaloacetate <=> Citrate. Citrate + CoA <=> Acetyl-CoA + H2O + Oxaloacetate (R00351, EC 2.3.3.1). Catalysed by citrate synthase: CS (109295494).
2. Citrate <=> cis-Aconitate. Citrate <=> cis-Aconitate + H2O (R01325, EC 4.2.1.3). Catalysed by aconitate hydratase: ACO2 (109295943), ACO1 (109297327).
3. cis-Aconitate <=> Isocitrate. Isocitrate <=> cis-Aconitate + H2O (R01900, EC 4.2.1.3). Catalysed by aconitate hydratase: ACO2, ACO1.
4. Isocitrate <=> Glyoxylate. Reaction R00479. No gene is listed for this step.
5. Acetyl-CoA + Glyoxylate => (S)-Malate. Reaction R00472 or R00473 then R10612. No gene is listed for this step.
6. (S)-Malate <=> Oxaloacetate. (S)-Malate + NAD+ <=> Oxaloacetate + NADH + H+ (R00342, EC 1.1.1.37). Catalysed by malate dehydrogenase: MDH1 (109296952); malate dehydrogenase: MDH2 (109293425).

Further reactions
- Obtusifoliol <=> 4alpha-Methyl-5alpha-ergosta-8,14,24(28)-trien-3beta-ol. Obtusifoliol + 3 [Reduced NADPH---hemoprotein reductase] + 3 Oxygen <=> 4alpha-Methyl-5alpha-ergosta-8,14,24(28)-trien-3beta-ol + Formate + 3 [Oxidized NADPH---hemoprotein reductase] + 4 H2O (R05731, EC 1.14.14.154). Catalysed by sterol 14alpha-demethylase: 109291397.
- Delta7-Avenasterol <=> 5-Dehydroavenasterol. Delta7-Avenasterol + 2 Ferrocytochrome b5 + Oxygen + 2 H+ <=> 5-Dehydroavenasterol + 2 Ferricytochrome b5 + 2 H2O (R07486, EC 1.14.19.20). Catalysed by Delta7-sterol 5-desaturase: SC5D.
- 5-Dehydroavenasterol <=> Isofucosterol (R07487, EC 1.3.1.21). Catalysed by 7-dehydrocholesterol reductase: DHCR7 (109299003).
- Isofucosterol <=> beta-Sitosterol. Isofucosterol + NADPH + H+ <=> beta-Sitosterol + NADP+ (R07488, EC 1.3.1.-). Catalysed by Delta24-sterol reductase: DHCR24 (109286611).
- 5-Dehydroepisterol <=> 24-Methylenecholesterol (R07492, EC 1.3.1.21). Catalysed by 7-dehydrocholesterol reductase: DHCR7.
- 24-Methylenecholesterol <=> Campesterol. 24-Methylenecholesterol + NADPH + H+ <=> Campesterol + NADP+ (R07493, EC 1.3.1.-). Catalysed by Delta24-sterol reductase: DHCR24.
- OPC8-CoA <=> trans-2-Enoyl-OPC8-CoA. OPC8-CoA + FAD <=> trans-2-Enoyl-OPC8-CoA + FADH2 (R07888, EC 1.3.3.6). Catalysed by acyl-CoA oxidase: ACOX1 (109287896), 109303775, ACOX3 (109303776).
- 3-Oxo-OPC8-CoA <=> OPC6-CoA. OPC6-CoA + Acetyl-CoA <=> CoA + 3-Oxo-OPC8-CoA (R07891, EC 2.3.1.16). Catalysed by acetyl-CoA acyltransferase 1: ACAA1.
- OPC6-CoA <=> trans-2-Enoyl-OPC6-CoA. OPC6-CoA + FAD <=> trans-2-Enoyl-OPC6-CoA + FADH2 (R07892, EC 1.3.3.6). Catalysed by acyl-CoA oxidase: ACOX1, 109303775, ACOX3.
- 3-Oxo-OPC6-CoA <=> OPC4-CoA. OPC4-CoA + Acetyl-CoA <=> CoA + 3-Oxo-OPC6-CoA (R07895, EC 2.3.1.16). Catalysed by acetyl-CoA acyltransferase 1: ACAA1.
- OPC4-CoA <=> trans-2-Enoyl-OPC4-CoA. OPC4-CoA + FAD <=> trans-2-Enoyl-OPC4-CoA + FADH2 (R07896, EC 1.3.3.6). Catalysed by acyl-CoA oxidase: ACOX1, 109303775, ACOX3.
- 3-Oxo-OPC4-CoA <=> (+)-7-Isojasmonic acid CoA. (+)-7-Isojasmonic acid CoA + Acetyl-CoA <=> CoA + 3-Oxo-OPC4-CoA (R07899, EC 2.3.1.16). Catalysed by acetyl-CoA acyltransferase 1: ACAA1.
- 3-Methyl-2-oxobutanoic acid <=> L-Valine. L-Valine + 2-Oxoglutarate <=> 3-Methyl-2-oxobutanoic acid + L-Glutamate (R01214, EC 2.6.1.42). Catalysed by branched-chain amino acid aminotransferase: BCAT1 (109296288).
- (S)-3-Methyl-2-oxopentanoic acid <=> L-Isoleucine. L-Isoleucine + 2-Oxoglutarate <=> (S)-3-Methyl-2-oxopentanoic acid + L-Glutamate (R02199, EC 2.6.1.42). Catalysed by branched-chain amino acid aminotransferase: BCAT1.
- Riboflavin <=> FMN. ATP + Riboflavin <=> ADP + FMN (R00549, EC 2.7.1.26). Catalysed by riboflavin kinase: RFK (109297579).
- FMN <=> FAD. ATP + FMN <=> Diphosphate + FAD (R00161, EC 2.7.7.2). Catalysed by FAD synthetase: FLAD1 (109294097).
- 4-Hydroxybenzoate + all-trans-Polyprenyl diphosphate <=> 4-Hydroxy-3-polyprenylbenzoate. all-trans-Polyprenyl diphosphate + 4-Hydroxybenzoate <=> 4-Hydroxy-3-polyprenylbenzoate + Diphosphate (R05000, EC 2.5.1.39). Catalysed by 4-hydroxybenzoate polyprenyltransferase: COQ2 (109304028).
- 2-Methoxy-6-all-trans-polyprenyl-1,4-benzoquinol <=> 5-Methoxy-2-methyl-3-(all-trans-polyprenyl)benzene-1,4-diol. S-Adenosyl-L-methionine + 2-Methoxy-6-all-trans-polyprenyl-1,4-benzoquinol <=> S-Adenosyl-L-homocysteine + 5-Methoxy-2-methyl-3-(all-trans-polyprenyl)benzene-1,4-diol (R09737, EC 2.1.1.201). Catalysed by 2-methoxy-6-polyprenyl-1,4-benzoquinol methylase: COQ5 (109290346).
- 5-Methoxy-2-methyl-3-(all-trans-polyprenyl)benzene-1,4-diol <=> 3-Demethylubiquinol. 5-Methoxy-2-methyl-3-(all-trans-polyprenyl)benzene-1,4-diol + Reduced acceptor + Oxygen <=> 3-Demethylubiquinol + Acceptor + H2O (R12067, EC 1.14.99.60). Catalysed by 3-demethoxyubiquinol 3-hydroxylase: COQ7 (109294460).
- D-Mannose 6-phosphate <=> D-Mannose 1-phosphate (R01818, EC 5.4.2.8). Catalysed by phosphomannomutase: PMM2 (109290751), PMM1 (109295940).
- D-Mannose 1-phosphate <=> GDP-mannose. GTP + D-Mannose 1-phosphate <=> Diphosphate + GDP-mannose (R00885, EC 2.7.7.13). Catalysed by mannose-1-phosphate guanylyltransferase: GMPPB (109288870), GMPPA (109301599).
- L-Methionine <=> S-Adenosyl-L-methionine. Orthophosphate + Diphosphate + S-Adenosyl-L-methionine <=> ATP + L-Methionine + H2O (R00177, EC 2.5.1.6). Catalysed by S-adenosylmethionine synthetase: MAT1A (109287334), MAT2B (109290108), MAT2A (109295522), 109297419.
- Amylose <=> Starch (R02110, EC 2.4.1.18). Catalysed by 1,4-alpha-glucan branching enzyme: GBE1 (109302338).
- L-Aspartate <=> beta-Alanine. L-Aspartate <=> beta-Alanine + CO2 (R00489, EC 4.1.1.11, 4.1.1.15). Catalysed by glutamate decarboxylase: 109291312, GAD1 (109301550); sulfinoalanine decarboxylase / aspartate 1-decarboxylase: GADL1 (109291698).
- dTDP-glucose <=> dTDP-4-oxo-6-deoxy-D-glucose. dTDP-glucose <=> dTDP-4-oxo-6-deoxy-D-glucose + H2O (R06513, EC 4.2.1.46). Catalysed by dTDP-glucose 4,6-dehydratase: TGDS (109302761).
- Phenylpyruvate <=> L-Phenylalanine. L-Phenylalanine + 2-Oxoglutarate <=> Phenylpyruvate + L-Glutamate (R00694, EC 2.6.1.1, 2.6.1.5). Catalysed by tyrosine aminotransferase: 109289238, 109289337; aspartate aminotransferase, cytoplasmic: GOT1 (109287161), GOT1L1 (109295466); aspartate aminotransferase, mitochondrial: GOT2 (109289679).
- 24-Methylenecholesterol <=> 24-epi-Campesterol. 24-Methylenecholesterol + NADPH + H+ <=> 24-epi-Campesterol + NADP+ (R11096, EC 1.3.1.-). Catalysed by Delta24-sterol reductase: DHCR24.
- trans,trans-Farnesyl diphosphate <=> ditrans,polycis-Polyprenyl diphosphate. trans,trans-Farnesyl diphosphate + n Isopentenyl diphosphate <=> ditrans,polycis-Polyprenyl diphosphate + n Diphosphate (R05556, EC 2.5.1.87). Catalysed by ditrans,polycis-polyprenyl diphosphate synthase: DHDDS (109294177); dehydrodolichyl diphosphate syntase complex subunit NUS1: NUS1 (109299560).
- trans,trans-Farnesyl diphosphate <=> all-trans-Decaprenyl diphosphate. trans,trans-Farnesyl diphosphate + 7 Isopentenyl diphosphate <=> all-trans-Decaprenyl diphosphate + 7 Diphosphate (R09249, EC 2.5.1.91). Catalysed by decaprenyl-diphosphate synthase subunit 1: PDSS1 (109291309); decaprenyl-diphosphate synthase subunit 2: PDSS2 (109299713).
- trans,trans-Farnesyl diphosphate <=> S-Farnesyl protein. trans,trans-Farnesyl diphosphate + Protein-cysteine <=> S-Farnesyl protein + Diphosphate (R09844, EC 2.5.1.58). Catalysed by protein farnesyltransferase/geranylgeranyltransferase type-1 subunit alpha: 109297398.
- S-Farnesyl protein <=> Protein C-terminal S-farnesyl-L-cysteine. S-Farnesyl protein + H2O <=> Protein C-terminal S-farnesyl-L-cysteine + Peptide (R09845, EC 3.4.24.84). Catalysed by STE24 endopeptidase: ZMPSTE24 (109294013).
- Protein C-terminal S-farnesyl-L-cysteine <=> Protein C-terminal S-farnesyl-L-cysteine methyl ester. S-Adenosyl-L-methionine + Protein C-terminal S-farnesyl-L-cysteine <=> S-Adenosyl-L-homocysteine + Protein C-terminal S-farnesyl-L-cysteine methyl ester (R04496, EC 2.1.1.100). Catalysed by protein-S-isoprenylcysteine O-methyltransferase: ICMT (109293594).
- Farnesylcysteine <=> 2-trans,6-trans-Farnesal. Farnesylcysteine + Oxygen + H2O <=> 2-trans,6-trans-Farnesal + L-Cysteine + Hydrogen peroxide (R09562, EC 1.8.3.5, 1.8.3.6). Catalysed by prenylcysteine oxidase / farnesylcysteine lyase: PCYOX1L (109289785).
- Lanosterol <=> 4,4-Dimethyl-5alpha-cholesta-8,14,24-trien-3beta-ol. Lanosterol + 6 Reduced ferredoxin + 6 H+ + 3 Oxygen <=> 4,4-Dimethyl-5alpha-cholesta-8,14,24-trien-3beta-ol + Formate + 6 Oxidized ferredoxin + 4 H2O (R12323, EC 1.14.15.36). Catalysed by sterol 14alpha-demethylase: 109291397.
- Zymosterol <=> 5alpha-Cholest-8-en-3beta-ol. Zymosterol + NADPH + H+ <=> 5alpha-Cholest-8-en-3beta-ol + NADP+ (R07498, EC 1.3.1.72). Catalysed by Delta24-sterol reductase: DHCR24.
- Acyl-carrier protein + Malonyl-CoA <=> Malonyl-[acyl-carrier protein]. Malonyl-CoA + Acyl-carrier protein <=> CoA + Malonyl-[acyl-carrier protein] (R01626, EC 2.3.1.39). Catalysed by [acyl-carrier-protein] S-malonyltransferase: MCAT (109296333).
- Acetyl-CoA + Oxaloacetate <=> Citrate. ATP + Citrate + CoA <=> ADP + Orthophosphate + Acetyl-CoA + Oxaloacetate (R00352, EC 2.3.3.8). Catalysed by ATP citrate (pro-S)-lyase: ACLY (109289957).
- Acetyl-CoA <=> Malonyl-CoA. ATP + Acetyl-CoA + HCO3- <=> ADP + Orthophosphate + Malonyl-CoA (R00742, EC 6.4.1.2). Catalysed by acetyl-CoA carboxylase / biotin carboxylase 2: ACACB (109290535); acetyl-CoA carboxylase / biotin carboxylase 1: ACACA (109293257).
- Acetaldehyde <=> Acetate. Acetaldehyde + NAD+ + H2O <=> Acetate + NADH + H+ (R00710, EC 1.2.1.3). Catalysed by aldehyde dehydrogenase (NAD+): ALDH2 (109290562), ALDH3A2 (109293320); aldehyde dehydrogenase family 9 member A1: ALDH9A1 (109305349); aldehyde dehydrogenase family 7 member A1: ALDH7A1 (109297204).
- Acetate <=> Acetyl-CoA. ATP + Acetate + CoA <=> AMP + Diphosphate + Acetyl-CoA (R00235, EC 6.2.1.1). Catalysed by acetyl-CoA synthetase: ACSS1 (109296672), 109298631.
- Propanoyl-CoA + Acetyl-CoA <=> 2-Methylacetoacetyl-CoA. Propanoyl-CoA + Acetyl-CoA <=> CoA + 2-Methylacetoacetyl-CoA (R00927, EC 2.3.1.16). Catalysed by acetyl-CoA acyltransferase 2: ACAA2; acetyl-CoA acyltransferase 1: ACAA1.
- Very-long-chain acyl-CoA + Malonyl-CoA <=> Very-long-chain 3-oxoacyl-CoA. Very-long-chain acyl-CoA + Malonyl-CoA <=> Very-long-chain 3-oxoacyl-CoA + CO2 + CoA (R10825, EC 2.3.1.199). Catalysed by elongation of very long chain fatty acids protein 6: ELOVL6 (109301076); elongation of very long chain fatty acids protein 2: ELOVL2 (109301401); elongation of very long chain fatty acids protein 5: ELOVL5 (109300003); elongation of very long chain fatty acids protein 4: ELOVL4 (109299921); elongation of very long chain fatty acids protein 7: ELOVL7 (109297792).
- Malonyl-CoA <=> Dodecanoyl-[acyl-carrier protein]. Malonyl-CoA + Acetyl-CoA <=> Dodecanoyl-[acyl-carrier protein] (R11671). Catalysed by [acyl-carrier-protein] S-malonyltransferase: MCAT.
- 4-Hydroxybenzoate + all-trans-Nonaprenyl diphosphate <=> 3-Nonaprenyl-4-hydroxybenzoate. all-trans-Nonaprenyl diphosphate + 4-Hydroxybenzoate <=> Diphosphate + 3-Nonaprenyl-4-hydroxybenzoate (R07273, EC 2.5.1.39). Catalysed by 4-hydroxybenzoate polyprenyltransferase: COQ2.
- (9Z,12Z,15Z)-Octadecatrienoic acid <=> Stearidonic acid. (9Z,12Z,15Z)-Octadecatrienoic acid + Reduced acceptor + Oxygen <=> Stearidonic acid + Acceptor + 2 H2O (R07861, EC 1.14.19.-). Catalysed by acyl-CoA 6-desaturase (Delta-6 desaturase): FADS2 (109295789).
- L-Aspartate <=> Oxaloacetate. L-Aspartate + 2-Oxoglutarate <=> Oxaloacetate + L-Glutamate (R00355, EC 2.6.1.1). Catalysed by aspartate aminotransferase, cytoplasmic: GOT1, GOT1L1; aspartate aminotransferase, mitochondrial: GOT2.
- Pyruvate <=> Phosphoenolpyruvate. ATP + Pyruvate <=> ADP + Phosphoenolpyruvate (R00200, EC 2.7.1.40). Catalysed by pyruvate kinase: PKM (109288770); pyruvate kinase isozymes R/L: PKLR (109305098).
- Pyruvate <=> Acetyl-CoA. Pyruvate + CoA + NAD+ <=> Acetyl-CoA + CO2 + NADH + H+ (R00209, EC 1.2.1.104). Catalysed by pyruvate dehydrogenase E1 component subunit alpha: PDHA1 (109302808); pyruvate dehydrogenase E1 component subunit beta: PDHB (109289015); dihydrolipoyl dehydrogenase: DLD; pyruvate dehydrogenase E2 component (dihydrolipoyllysine-residue acetyltransferase): DLAT (109292924).
- Oxaloacetate <=> Phosphoenolpyruvate. GTP + Oxaloacetate <=> GDP + Phosphoenolpyruvate + CO2 (R00431, EC 4.1.1.32). Catalysed by phosphoenolpyruvate carboxykinase (GTP): PCK1 (109292647).
- Oxaloacetate <=> Phosphoenolpyruvate. ITP + Oxaloacetate <=> IDP + Phosphoenolpyruvate + CO2 (R00726, EC 4.1.1.32). Catalysed by phosphoenolpyruvate carboxykinase (GTP): PCK1.
- Sinapyl alcohol <=> Syringyl lignin (R03919, EC 1.11.1.7). Catalysed by peroxiredoxin 6: PRDX6 (109287033).
- Dopamine <=> 3,4-Dihydroxyphenylacetaldehyde. Dopamine + H2O + Oxygen <=> 3,4-Dihydroxyphenylacetaldehyde + Ammonia + Hydrogen peroxide (R04300, EC 1.4.3.21, 1.4.3.4). Catalysed by monoamine oxidase: 109302916, 109302955; primary-amine oxidase: 109289508, 109289518, 109289529, 109290923.
- L-Tyrosine <=> 3,4-Dihydroxy-L-phenylalanine. L-Tyrosine + Oxygen <=> 3,4-Dihydroxy-L-phenylalanine + H2O (R00731, EC 1.14.18.1). Catalysed by tyrosinase: TYR (109303235).
- L-Tyrosine <=> 3-(4-Hydroxyphenyl)pyruvate. L-Tyrosine + 2-Oxoglutarate <=> 3-(4-Hydroxyphenyl)pyruvate + L-Glutamate (R00734, EC 2.6.1.1, 2.6.1.5). Catalysed by tyrosine aminotransferase: 109289238, 109289337; aspartate aminotransferase, cytoplasmic: GOT1, GOT1L1; aspartate aminotransferase, mitochondrial: GOT2.
- Tyramine <=> Dopamine. Tyramine + Oxygen + NADH + H+ <=> Dopamine + NAD+ + H2O (R02383, EC 1.14.18.1). Catalysed by tyrosinase: TYR.
- L-Tyrosine <=> 3,4-Dihydroxy-L-phenylalanine. L-Tyrosine + Tetrahydrobiopterin + Oxygen <=> 3,4-Dihydroxy-L-phenylalanine + 4a-Hydroxytetrahydrobiopterin (R07212, EC 1.14.16.2). Catalysed by tyrosine 3-monooxygenase: 109296410, TH (109299169).
- Coniferyl alcohol <=> Guaiacyl lignin (R02596, EC 1.11.1.7). Catalysed by peroxiredoxin 6: PRDX6.
- 4-Coumaryl alcohol <=> p-Hydroxyphenyl lignin (R04007, EC 1.11.1.7). Catalysed by peroxiredoxin 6: PRDX6.
- Dimethylallyl diphosphate <=> tRNA containing 6-isopentenyladenosine. Dimethylallyl diphosphate + tRNA adenine <=> Diphosphate + tRNA containing 6-isopentenyladenosine (R01122, EC 2.5.1.75). Catalysed by tRNA dimethylallyltransferase: TRIT1 (109294112).
- Menaquinone <=> Menaquinol. Menaquinone + H+ + NADH <=> Menaquinol + NAD+ (R02964, EC 1.6.5.2). Catalysed by NAD(P)H dehydrogenase (quinone): NQO1 (109289356).
- Menaquinol <=> 2,3-Epoxymenaquinone. 2,3-Epoxymenaquinone + Gla protein + H2O <=> Menaquinol + Gla protein precursor + CO2 + Oxygen (R09991, EC 4.1.1.90). Catalysed by vitamin K-dependent gamma-carboxylase: GGCX (109295521).
- Menaquinone <=> 2,3-Epoxymenaquinone. 2,3-Epoxymenaquinone + Dithiothreitol <=> Menaquinone + Oxidized dithiothreitol + H2O (R09992, EC 1.17.4.4). Catalysed by vitamin-K-epoxide reductase (warfarin-sensitive): VKORC1L1 (109293442).
- Phylloquinol <=> Phylloquinone. Phylloquinone + NADH + H+ <=> Phylloquinol + NAD+ (R03816, EC 1.6.5.2). Catalysed by NAD(P)H dehydrogenase (quinone): NQO1.
- Phylloquinone <=> Vitamin K1 epoxide. Phylloquinone + Oxidized dithiothreitol + H2O <=> Vitamin K1 epoxide + Dithiothreitol (R03511, EC 1.17.4.4). Catalysed by vitamin-K-epoxide reductase (warfarin-sensitive): VKORC1L1.
- Phylloquinol <=> Vitamin K1 epoxide. Gla protein + Vitamin K1 epoxide + H2O <=> Gla protein precursor + Phylloquinol + CO2 + Oxygen (R05144, EC 4.1.1.90). Catalysed by vitamin K-dependent gamma-carboxylase: GGCX.
- L-Histidine <=> Histamine. L-Histidine <=> Histamine + CO2 (R01167, EC 4.1.1.22). Catalysed by histidine decarboxylase: HDC (109288566).
- 2-Oxoglutarate <=> Succinyl-CoA. 2-Oxoglutarate + CoA + NAD+ <=> Succinyl-CoA + CO2 + NADH + H+ (R08549, EC 1.2.1.105). Catalysed by 2-oxoglutarate dehydrogenase E1 component: OGDHL (109287313), OGDH (109288413); dihydrolipoyl dehydrogenase: DLD; 2-oxoglutarate dehydrogenase E2 component (dihydrolipoamide succinyltransferase): DLST (109298619).
- Uroporphyrinogen I <=> Coproporphyrinogen I. Uroporphyrinogen I <=> Coproporphyrinogen I + 4 CO2 (R04972, EC 4.1.1.37). Catalysed by uroporphyrinogen decarboxylase: UROD.
- Heme <=> Biliverdin. Heme + 3 [Reduced NADPH---hemoprotein reductase] + 3 Oxygen <=> Biliverdin + CO + Fe2+ + 3 [Oxidized NADPH---hemoprotein reductase] + 3 H2O (R00311, EC 1.14.14.18). Catalysed by heme oxygenase 1: HMOX1 (109296079); heme oxygenase 2: HMOX2 (109290779).
- Heme <=> Heme O. Heme + H2O + trans,trans-Farnesyl diphosphate <=> Heme O + Diphosphate (R07411, EC 2.5.1.141). Catalysed by heme o synthase: 109287376.
- 3-Phospho-D-glycerate <=> 3-Phospho-D-glyceroyl phosphate. ATP + 3-Phospho-D-glycerate <=> ADP + 3-Phospho-D-glyceroyl phosphate (R01512, EC 2.7.2.3). Catalysed by phosphoglycerate kinase: PGK1 (109300721).
- 3-Phospho-D-glycerate <=> 3-Phosphonooxypyruvate. 3-Phospho-D-glycerate + NAD+ <=> 3-Phosphonooxypyruvate + NADH + H+ (R01513, EC 1.1.1.95). Catalysed by D-3-phosphoglycerate dehydrogenase / 2-oxoglutarate reductase: PHGDH (109287045).
- L-Serine <=> Pyruvate. L-Serine <=> Pyruvate + Ammonia (R00220, EC 4.3.1.17, 4.3.1.19). Catalysed by threonine dehydratase: 109287348; L-serine/L-threonine ammonia-lyase: SDSL (109290275), 109290276.
- L-Serine <=> O-Phospho-L-serine. O-Phospho-L-serine + H2O <=> L-Serine + Orthophosphate (R00582, EC 3.1.3.3). Catalysed by phosphoserine phosphatase: PSPH (109293445).
- O-Phospho-L-serine <=> 3-Phosphonooxypyruvate. O-Phospho-L-serine + 2-Oxoglutarate <=> 3-Phosphonooxypyruvate + L-Glutamate (R04173, EC 2.6.1.52). Catalysed by phosphoserine aminotransferase: PSAT1 (109297572).
- L-Serine <=> L-Cysteine. L-Serine + Hydrogen sulfide <=> L-Cysteine + H2O (R00891, EC 4.2.1.22). Catalysed by cystathionine beta-synthase: 109302314, 109302962.
- L-Serine <=> L-Cystathionine. L-Serine + L-Homocysteine <=> L-Cystathionine + H2O (R01290, EC 4.2.1.22). Catalysed by cystathionine beta-synthase: 109302314, 109302962.
- L-Cystathionine <=> L-Cysteine. L-Cystathionine + H2O <=> L-Cysteine + Ammonia + 2-Oxobutanoate (R01001, EC 4.4.1.1). Catalysed by cystathionine gamma-lyase: CTH (109305411).
- L-Cystathionine <=> L-Homocysteine. L-Cystathionine + H2O <=> L-Homocysteine + Ammonia + Pyruvate (R01286, EC 4.4.1.13). Catalysed by kynurenine---oxoglutarate transaminase / cysteine-S-conjugate beta-lyase / glutamine---phenylpyruvate transaminase: KYAT3 (109286816), KYAT1 (109292932).
- L-Homocysteine <=> L-Methionine. 5-Methyltetrahydrofolate + L-Homocysteine <=> Tetrahydrofolate + L-Methionine (R00946, EC 2.1.1.13). Catalysed by 5-methyltetrahydrofolate--homocysteine methyltransferase: MTR (109304510).
- 2-Oxo-5-methylthiopentanoic acid <=> Homomethionine. 2-Oxo-5-methylthiopentanoic acid + L-Amino acid <=> Homomethionine + 2-Oxo acid (R08622, EC 2.6.1.-). Catalysed by branched-chain amino acid aminotransferase: BCAT1.
- L-Homocysteine <=> L-Methionine. Betaine + L-Homocysteine <=> N,N-Dimethylglycine + L-Methionine (R02821, EC 2.1.1.5). Catalysed by betaine-homocysteine S-methyltransferase: 109297738.
- D-Glycerate <=> 2-Phospho-D-glycerate. D-Glycerate + ATP <=> 2-Phospho-D-glycerate + ADP (R08572, EC 2.7.1.165). Catalysed by glycerate 2-kinase: GLYCTK (109292781).
- 2-Phospho-D-glycerate <=> Phosphoenolpyruvate. 2-Phospho-D-glycerate <=> Phosphoenolpyruvate + H2O (R00658, EC 4.2.1.11). Catalysed by enolase 1/2/3: ENO1 (109293712), ENO2 (109304202); enolase 4: ENO4 (109287649).
- 2-Phospho-D-glycerate <=> 3-Phospho-D-glycerate (R01518, EC 5.4.2.11). Catalysed by 2,3-bisphosphoglycerate-dependent phosphoglycerate mutase: PGAM1 (109287534); bisphosphoglycerate/phosphoglycerate mutase: BPGM (109296253).
- Ammonia <=> L-Glutamine. L-Glutamine + H2O <=> L-Glutamate + Ammonia (R00256, EC 3.5.1.2, 6.3.5.5). Catalysed by glutaminase: GLS (109301635); carbamoyl-phosphate synthase / aspartate carbamoyltransferase / dihydroorotase: CAD.
- L-Proline <=> (S)-1-Pyrroline-5-carboxylate. L-Proline + NAD+ <=> (S)-1-Pyrroline-5-carboxylate + NADH + H+ (R01248, EC 1.5.1.2). Catalysed by pyrroline-5-carboxylate reductase: PYCR3 (109299161).
- L-Proline <=> (S)-1-Pyrroline-5-carboxylate. L-Proline + NADP+ <=> (S)-1-Pyrroline-5-carboxylate + NADPH + H+ (R01251, EC 1.5.1.2). Catalysed by pyrroline-5-carboxylate reductase: PYCR3.
- ATP + Glycerol <=> ADP + sn-Glycerol 3-phosphate (R00847, EC 2.7.1.30). Catalysed by glycerol kinase: GK (109302601).
- ADP <=> ATP. ATP + H2O <=> ADP + Orthophosphate (R00086, EC 3.6.1.15, 3.6.1.5, 3.6.1.-). Catalysed by adenosinetriphosphatase: ENTPD2 (109292842); apyrase: ENTPD3 (109291727), 109292817, 109292818, 109292819; nucleoside-triphosphatase: NTPCR (109304696).
- ATP + 1-Acylglycerol <=> ADP + 1-Acyl-sn-glycerol 3-phosphate (R02757, EC 2.7.1.94). Catalysed by acylglycerol kinase: AGK (109296164).
- Links 1-Acylglycerol and Glycerol. 1-Acylglycerol + H2O <=> Glycerol + Fatty acid (R01351, EC 3.1.1.23). Catalysed by acylglycerol lipase: MGLL (109289059).
- Links Glycerol and D-Glyceraldehyde. Glycerol + NAD+ <=> D-Glyceraldehyde + NADH + H+ (R01036, EC 1.1.1.21). Catalysed by aldehyde reductase: 109296252, 109296257.
- Links D-Glyceraldehyde and D-Glycerate. D-Glyceraldehyde + NAD+ + H2O <=> D-Glycerate + NADH + H+ (R01752, EC 1.2.1.3). Catalysed by aldehyde dehydrogenase (NAD+): ALDH2, ALDH3A2; aldehyde dehydrogenase family 9 member A1: ALDH9A1; aldehyde dehydrogenase family 7 member A1: ALDH7A1.
- Links Glycerol and Triacylglycerol. Glycerol + Fatty acid <=> Triacylglycerol (R01350, EC 3.1.1.34). Catalysed by lipoprotein lipase: LPL (109297392).
- Links Triacylglycerol and 1,2-Diacyl-sn-glycerol. Triacylglycerol + H2O <=> 1,2-Diacyl-sn-glycerol + Fatty acid (R02250, EC 3.1.1.3). Catalysed by bile salt-stimulated lipase: CEL (109292746); pancreatic triacylglycerol lipase: 109287264; pancreatic lipase-related protein 3: 109287195, 109287197; patatin-like phospholipase domain-containing protein 2: 109296345, PNPLA2 (109299202); hepatic triacylglycerol lipase: LIPC (109288645); endothelial lipase: LIPG (109298023).
- 1,2-Diacyl-sn-glycerol <=> Phosphatidate. Phosphatidate + H2O <=> 1,2-Diacyl-sn-glycerol + Orthophosphate (R02239, EC 3.1.3.4). Catalysed by phospholipid phosphatase: PLPP3 (109286604), PLPP2 (109294907), PLPP1 (109298125); phosphatidate phosphatase LPIN: LPIN3 (109292400), LPIN1 (109300168), LPIN2 (109303635); diacylglycerol diphosphate phosphatase / phosphatidate phosphatase: PLPP4 (109287206), PLPP5 (109295463).
- Phosphatidylserine <=> Phosphatidylethanolamine. Phosphatidylserine <=> Phosphatidylethanolamine + CO2 (R02055, EC 4.1.1.65). Catalysed by phosphatidylserine decarboxylase: PISD (109290368).
